One subsystem of SRR9220502.asm1 (Gibbons-Lab/2021_microbiome_course_data), a genome-scale metabolic model of an organism or community that the file does not name: 4 reactions and 7 genes.
The model file names no subsystems; reactions are grouped by the subsystem or pathway that their identifiers have in BiGG, VMH, KEGG or MetaCyc, so a group may be only a fragment of its pathway.

1. Fatty acid biosynthesis (n-C14:1)
   Dodecanoyl-ACP (n-C12:0ACP) + 2 H+ + Malonyl-[acyl-carrier protein] + NADPH → Acyl carrier protein + CO2 + H2O + NADP+ + Cis-tetradec-7-enoyl-[acyl-carrier protein] (n-C14:1)  (cytosol)
   Genes: (k141_108_202 and k141_18_66 and k141_18_69) or (k141_108_202 and k141_18_66 and k141_18_67 and k141_18_69)

2. B-ketoacyl synthetase (octadecanoate), EC 2.3.1.41
   Acetyl-CoA + 23 H+ + 8 Malonyl CoA + 16 NADPH → 8 CO2 + 9 CoA + 7 H2O + 16 NADP+ + Octadecanoate (n-C18:0)  (cytosol)
   Genes: (k141_18_65 and k141_18_66 and k141_18_67 and k141_18_69 and k141_72_126) or (k141_108_202 and k141_18_65 and k141_18_66 and k141_18_67 and k141_18_69 and k141_30_351)

3. B-ketoacyl synthetase (n-C18:1)
   Acetyl-CoA + 22 H+ + 8 Malonyl CoA + 15 NADPH → 8 CO2 + 9 CoA + 7 H2O + 15 NADP+ + Octadecenoate (n-C18:1)  (cytosol)
   Genes: (k141_18_65 and k141_18_66 and k141_18_67 and k141_18_69 and k141_72_126) or (k141_108_202 and k141_18_65 and k141_18_66 and k141_18_67 and k141_18_69 and k141_30_351)

4. B-ketoacyl synthetase (n-C16:1)
   Acetyl-CoA + 19 H+ + 7 Malonyl CoA + 13 NADPH → 7 CO2 + 8 CoA + 6 H2O + Hexadecenoate (n-C16:1) + 13 NADP+  (cytosol)
   Genes: (k141_18_65 and k141_18_66 and k141_18_67 and k141_18_69 and k141_72_126) or (k141_108_202 and k141_18_65 and k141_18_66 and k141_18_67 and k141_18_69 and k141_30_351)

Subsystem: Fatty acid synthesis